Vitamin B6 metabolism in Limosilactobacillus fermentum 3872
Subsystem of Lactobacillus fermentum 3872 (Tjmoutinho/Lactobacillus), a genome-scale metabolic model of Limosilactobacillus fermentum 3872. It holds 7 reactions and 6 genes.
The model file names no subsystems; reactions are grouped by the subsystem or pathway that their identifiers have in BiGG, VMH, KEGG or MetaCyc, so a group may be only a fragment of its pathway.

- H2O + NAD + D-Erythrose4-phosphate -> NADH + 2 H+ + 4-Phosphoerythronate in the cytosol. D-erythrose 4-phosphate:NAD+ oxidoreductase (EC 1.2.1.72), encoded by 1381124_._3_._peg_._1924.
- ATP + Pyridoxal <-> ADP + Pyridoxal phosphate + H+ in the cytosol. ATP:pyridoxal 5'-phosphotransferase (EC 2.7.1.35), encoded by 1381124_._3_._peg_._1613 or 1381124_._3_._peg_._2202.
- H2O + 4-(Phosphonooxy)-threonine -> Phosphate + 4-Hydroxy-L-threonine in the cytosol. O-Phospho-4-hydroxy-L-threonine phospho-lyase (adding water) (EC 4.2.3.1), encoded by 1381124_._3_._peg_._2199 or 1381124_._3_._peg_._2200.
- ATP + Pyridoxol <-> ADP + H+ + Pyridoxine phosphate in the cytosol. ATP:pyridoxine 5'-phosphotransferase (EC 2.7.1.-, 2.7.1.35), encoded by 1381124_._3_._peg_._1613 or 1381124_._3_._peg_._2202.
- ATP + PM <-> ADP + H+ + Pyridoxamine phosphate in the cytosol. ATP:pyridoxal 5'-phosphotransferase (EC 2.7.1.35), encoded by 1381124_._3_._peg_._1613 or 1381124_._3_._peg_._2202.
- 2-Oxoglutarate + 4-(Phosphonooxy)-threonine <-> L-Glutamate + 2-Oxo-3-hydroxy-4-phosphobutanoate in the cytosol. O-Phospho-4-hydroxy-L-threonine:2-oxoglutarate aminotransferase (EC 2.6.1.52), encoded by 1381124_._3_._peg_._609.
- L-Glutamine + Glyceraldehyde3-phosphate + D-Ribulose5-phosphate -> 3 H2O + Phosphate + Pyridoxal phosphate + L-Glutamate + H+ in the cytosol. Pyridoxal 5-phosphate synthase, no gene assigned.

Genes: 1381124_._3_._peg_._1924, 1381124_._3_._peg_._1613, 1381124_._3_._peg_._2202, 1381124_._3_._peg_._2199, 1381124_._3_._peg_._2200, 1381124_._3_._peg_._609